Monobactam biosynthesis - Xanthomonas sp. ISO98C4
KEGG pathway xan00261
Organism: Xanthomonas sp. ISO98C4 (Prokaryotes > Bacteria > other Gammaproteobacteria > Xanthomonas)
Derived from the reference map by orthology, which does not show that the pathway is active here.
Only part of this genome's gene assignments is listed here.
Class: Metabolism > Biosynthesis of other secondary metabolites

Monobactams are beta-lactam antibiotics containing a monocyclic beta-lactam nucleus, which is structurally different from penicillin and cephalosporin core structures with another fused ring. This diagram shows biosynthesis of nocardicin A, a naturally occurring monobactam, via the pentapeptide formed by condensation of L-4-hydroxyphenylglycine (L-pHPG), L-arginine and L-serine. Other naturally occurring monobactams are also shown but the biosynthetic pathway is not yet fully characterized. Sulfazecin and other 3-aminomonobactamic acid derivatives are derived from serine or threonine, and tabtoxinine-beta-lactam is a phytotoxin. Aztreonam, a synthetic monobactam originally isolated as SQ 26,180 from Chromobacterium violaceum, is the first clinically used monobactam.

Reactions:
* Sulfate => Adenylyl sulfate. ATP + Sulfate <=> Diphosphate + Adenylyl sulfate (R00529, EC 2.7.7.4). Catalysed by bifunctional enzyme CysN/CysC: AC801_16820; sulfate adenylyltransferase subunit 2: AC801_16825.
